One subsystem of output_orthofinder_from_LF82 (PaulineGHG/aucomana), a genome-scale metabolic model of an organism or community that the file does not name: 6 reactions and 5 genes.

- H+ + ATP + α-D-glucopyranose 1-phosphate -> ADP-α-D-glucose + diphosphate in the cytosol. glucose-1-phosphate adenylyltransferase, encoded by ECIAI1_3576.
- ADP-α-D-glucose + a (1→4)-α-D-glucan <-> ADP + a (1→4)-α-D-glucan in the cytosol. glycogen synthase, encoded by ECIAI1_3575.
- a (1→4)-α-D-glucan -> a (1,6)-α-D-glucosyl-(1,4)-α-glucan in the cytosol. 1,4-alpha-glucan-branching enzyme, encoded by ECIAI1_3578.
- α-D-glucopyranose 1-phosphate <-> D-glucopyranose 6-phosphate in the cytosol. Phosphoglucomutase, encoded by ECIAI1_0667.
- D-glucopyranose 6-phosphate <-> β-D-fructofuranose 6-phosphate in the cytosol. glucose-6-phosphate isomerase, encoded by ECIAI1_4250.
- α-amylose -> amylopectin in the cytosol. 1,4-alpha-glucan-branching enzyme, encoded by ECIAI1_3578.

Subsystem: starch biosynthesis